A KEGG organism pathway
Organism: Escherichia coli JJ1886 (Prokaryotes > Bacteria > Enterobacteria > Escherichia)
Projected from a reference pathway through KEGG orthologs, so not all of it need apply to this organism.

## Reactions
* Palmitoyl-CoA => Hexadecanoic acid. Palmitoyl-CoA + H2O <=> CoA + Hexadecanoic acid (R01274, EC 3.1.2.2, 3.1.2.20, 3.1.2.-). Catalysed by acyl-CoA thioesterase I: P423_02530; acyl-CoA thioesterase II: P423_02305; acyl-CoA thioesterase: P423_07070.

The pathway described above: Biosynthesis of unsaturated fatty acids - Escherichia coli JJ1886
KEGG pathway ecoj01040
Class: Metabolism > Lipid metabolism
